Model Exported from COBRA Toolbox (ashi198/GSMM_internship): Lipoic acid metabolism
Organism: an organism or community that the file does not name
6 reactions and 3 genes.

- Octanoyl-[acp] + Lipoyl-carrier protein E2 <=> Acyl-carrier protein + [Lipoyl-carrier protein E2]-N6-octanoyl-L-lysine in the unknownCompartment1. octanoyl-[acp]:lipoyl-carrier-protein-E2 N-octanoyltransferase, encoded by WP_102295056.1. Included by getKEGGModelForOrganism (using HMMs)
- Octanoyl-[acp] + Glycine cleavage system H <=> Acyl-carrier protein + [Glycine cleavage system H]-N6-octanoyl-L-lysine in the unknownCompartment1. octanoyl-[acp]:Glycine-cleavage-system-H N-octanoyltransferase, encoded by WP_102295056.1. Included by getKEGGModelForOrganism (using HMMs)
- 2 S-Adenosyl-L-methionine + 8 H+ + 2 Reduced [2Fe-2S] ferredoxin + [Fe-S] cluster scaffold protein carrying a [4Fe-4S]2+ cluster + [Glycine cleavage system H]-N6-octanoyl-L-lysine <=> 2 L-Methionine + 2 Hydrogen sulfide + Dihydrolipoylprotein + 2 5'-Deoxyadenosine + 4 Fe2+ + 2 Oxidized [2Fe-2S] ferredoxin + [Fe-S] cluster scaffold protein in the unknownCompartment1. [glycine cleavage system H]-N6-octanoyl-L-lysine:[Fe-S] cluster scaffold protein carrying a [4Fe-4S]2+ cluster sulfurtransferase, encoded by WP_017110197.1. Included by getKEGGModelForOrganism (using HMMs)
- 2 S-Adenosyl-L-methionine + 8 H+ + 2 Reduced [2Fe-2S] ferredoxin + [Fe-S] cluster scaffold protein carrying a [4Fe-4S]2+ cluster + [Lipoyl-carrier protein E2]-N6-octanoyl-L-lysine <=> 2 L-Methionine + 2 Hydrogen sulfide + 2 5'-Deoxyadenosine + 4 Fe2+ + Enzyme N6-(dihydrolipoyl)lysine + 2 Oxidized [2Fe-2S] ferredoxin + [Fe-S] cluster scaffold protein in the unknownCompartment1. [lipoyl-carrier protein E2]-N6-(octanoyl)-L-lysine:[Fe-S] cluster scaffold protein carrying a [4Fe-4S]2+ cluster sulfurtransferase, encoded by WP_017110197.1. Included by getKEGGModelForOrganism (using HMMs)
- Dihydrolipoylprotein + Lipoyl-carrier protein E2 <=> Enzyme N6-(dihydrolipoyl)lysine + Glycine cleavage system H in the unknownCompartment1. [glycine cleavage system H]-N6-[(R)-dihydrolipoyl]-L-lysine:[Lipoyl-carrier protein E2]-L-lysine dihydrolipoyltransferase, encoded by WP_102300107.1. Included by getKEGGModelForOrganism (using HMMs)
- Lipoyl-carrier protein E2 + [Glycine cleavage system H]-N6-octanoyl-L-lysine <=> Glycine cleavage system H + [Lipoyl-carrier protein E2]-N6-octanoyl-L-lysine in the unknownCompartment1. [glycine cleavage system H]-N6-octanoyl-L-lysine:[lipoyl-carrier protein E2]-L-lysine octanoyltransferase, encoded by WP_102300107.1. Included by getKEGGModelForOrganism (using HMMs)